tRNA charging in an organism that the file does not name
Subsystem of halo_metacycmodel_50 (Halo-GEM), a genome-scale metabolic model of an organism that the file does not name. It holds 19 reactions and 20 genes.

1. lysinemdashtRNA ligase (LYSINE--TRNA-LIGASE-RXN), EC 6.1.1.6
   ATP + L-lysine + LYS-tRNAs => AMP + Charged-LYS-tRNAs + diphosphate  (system)
   Genes: g2419

2. valinemdashtRNA ligase (VALINE--TRNA-LIGASE-RXN), EC 6.1.1.9
   ATP + L-valine + VAL-tRNAs => AMP + Charged-VAL-tRNAs + diphosphate  (system)
   Genes: g2517

3. histidinemdashtRNA ligase (HISTIDINE--TRNA-LIGASE-RXN), EC 6.1.1.21
   ATP + L-histidine + HIS-tRNAs => AMP + Charged-HIS-tRNAs + diphosphate  (system)
   Genes: g2606

4. threoninemdashtRNA ligase (THREONINE--TRNA-LIGASE-RXN), EC 6.1.1.3
   ATP + L-threonine + THR-tRNAs => AMP + Charged-THR-tRNAs + diphosphate  (system)
   Genes: g3731

5. glutamatemdashtRNA ligase;glutamyl-tRNAGlu synthetase (GLURS-RXN), EC 6.1.1.17
   ATP + L-glutamate + GLT-tRNAs => AMP + Charged-GLT-tRNAs + diphosphate  (system)
   Genes: g3024

6. methioninemdashtRNA ligase (METHIONINE--TRNA-LIGASE-RXN), EC 6.1.1.10
   ATP + ALA-tRNAs + L-methionine => AMP + Charged-MET-tRNAs + diphosphate  (system)
   Genes: g0047

7. isoleucinemdashtRNA ligase (ISOLEUCINE--TRNA-LIGASE-RXN), EC 6.1.1.5
   ATP + L-isoleucine + ILE-tRNAs => AMP + Charged-ILE-tRNAs + diphosphate  (system)
   Genes: g1338

8. tryptophanmdashtRNA ligase (TRYPTOPHAN--TRNA-LIGASE-RXN), EC 6.1.1.2
   ATP + L-tryptophan + TRP-tRNAs => AMP + Charged-TRP-tRNAs + diphosphate  (system)
   Genes: g1330

9. glutaminyl-tRNA synthetase;glutaminemdashtRNA ligase (GLUTAMINE--TRNA-LIGASE-RXN), EC 6.1.1.18
   ATP + L-glutamine + GLN-tRNAs => AMP + Charged-GLN-tRNAs + diphosphate  (system)
   Genes: g3750

10. aspartyl-tRNAAsp synthetase;aspartatemdashtRNA ligase;aspartyl-tRNA synthetase (ASPARTATE--TRNA-LIGASE-RXN), EC 6.1.1.12
   ASP-tRNAs + ATP + L-aspartate => AMP + Charged-ASP-tRNAs + diphosphate  (system)
   Genes: g3897

11. methioninemdashtRNA ligase (RXN-16165), EC 6.1.1.10
   ATP + ALA-tRNAs + L-methionine => AMP + L-methionyl-tRNA(fMet) + diphosphate  (system)
   Genes: g0047

12. alaninemdashtRNA ligase (ALANINE--TRNA-LIGASE-RXN), EC 6.1.1.7
   ALA-tRNAs + ATP + L-alanine => AMP + Charged-ALA-tRNAs + diphosphate  (system)
   Genes: g2699

13. phenylalaninemdashtRNA ligase (PHENYLALANINE--TRNA-LIGASE-RXN), EC 6.1.1.20
   ATP + L-phenylalanine + PHE-tRNAs => AMP + Charged-PHE-tRNAs + diphosphate  (system)
   Genes: g3735 or g3736

14. leucinemdashtRNA ligase (LEUCINE--TRNA-LIGASE-RXN), EC 6.1.1.4
   ATP + L-leucine + LEU-tRNAs => AMP + Charged-LEU-tRNAs + diphosphate  (system)
   Genes: g3593

15. tyrosinemdashtRNA ligase (TYROSINE--TRNA-LIGASE-RXN), EC 6.1.1.1
   ATP + L-tyrosine + TYR-tRNAs => AMP + Charged-TYR-tRNAs + diphosphate  (system)
   Genes: g2322

16. glycinemdashtRNA ligase (GLYCINE--TRNA-LIGASE-RXN), EC 6.1.1.14
   ATP + glycine + GLY-tRNAs => AMP + Charged-GLY-tRNAs + diphosphate  (system)
   Genes: g1933 or g1934

17. L-serine:tRNASer ligase (AMP-forming);seryl-tRNAser synthetase (SERINE--TRNA-LIGASE-RXN), EC 6.1.1.11
   ATP + L-serine + SER-tRNAs => AMP + Charged-SER-tRNAs + diphosphate  (system)
   Genes: g3219

18. cysteinemdashtRNA ligase (CYSTEINE--TRNA-LIGASE-RXN), EC 6.1.1.16
   ATP + L-cysteine + CYS-tRNAs => AMP + Charged-CYS-tRNAs + diphosphate  (system)
   Genes: g3751

19. prolinemdashtRNA ligase (PROLINE--TRNA-LIGASE-RXN), EC 6.1.1.15
   ATP + L-proline + PRO-tRNAs => AMP + Charged-PRO-tRNAs + diphosphate  (system)
   Genes: g0182

Genes: g2419, g2517, g2606, g3731, g3024, g0047, g1338, g1330, g3750, g3897, g2699, g3735, g3736, g3593, g2322, g1933, g1934, g3219, g3751, g0182